A KEGG organism pathway
Organism: Bacillus sp. E25 (Prokaryotes > Bacteria > Bacilli > Bacillus) (part 1 of 2)
Projected from a reference pathway through KEGG orthologs, so not all of it need apply to this organism.

## Reaction sequence 1
1) Malonyl-[acyl-carrier protein] => Malonyl-[acp] methyl ester. S-Adenosyl-L-methionine + Malonyl-[acyl-carrier protein] <=> S-Adenosyl-L-homocysteine + Malonyl-[acp] methyl ester (R09543, EC 2.1.1.197). Catalysed by malonyl-CoA O-methyltransferase: bioC (DPQ26_23505).
2) Malonyl-[acp] methyl ester => 3-Ketoglutaryl-[acp] methyl ester. Malonyl-[acp] methyl ester + Malonyl-[acyl-carrier protein] <=> 3-Ketoglutaryl-[acp] methyl ester + CO2 + Acyl-carrier protein (R10115, EC 2.3.1.179). Catalysed by 3-oxoacyl-[acyl-carrier-protein] synthase II: fabF (DPQ26_06360), DPQ26_18440.
3) 3-Ketoglutaryl-[acp] methyl ester => 3-Hydroxyglutaryl-[acp] methyl ester. 3-Ketoglutaryl-[acp] methyl ester + NADPH + H+ <=> 3-Hydroxyglutaryl-[acp] methyl ester + NADP+ (R10116, EC 1.1.1.100). Catalysed by 3-oxoacyl-[acyl-carrier protein] reductase: DPQ26_09340, DPQ26_12280, fabG (DPQ26_18470), DPQ26_19490, fabG (DPQ26_20600), DPQ26_21815, fabG (DPQ26_22140), DPQ26_26005.
4) 3-Hydroxyglutaryl-[acp] methyl ester => Enoylglutaryl-[acp] methyl ester. 3-Hydroxyglutaryl-[acp] methyl ester <=> Enoylglutaryl-[acp] methyl ester + H2O (R10117, EC 4.2.1.59). Catalysed by 3-hydroxyacyl-[acyl-carrier-protein] dehydratase: DPQ26_15915, fabZ (DPQ26_18460), DPQ26_29360.
5) Enoylglutaryl-[acp] methyl ester => Glutaryl-[acp] methyl ester. Enoylglutaryl-[acp] methyl ester + NADPH + H+ <=> Glutaryl-[acp] methyl ester + NADP+ (R10118, EC 1.3.1.10). Catalysed by enoyl-[acyl-carrier protein] reductase I: fabI (DPQ26_06590).
6) Glutaryl-[acp] methyl ester => 3-Ketopimeloyl-[acp] methyl ester. Glutaryl-[acp] methyl ester + Malonyl-[acyl-carrier protein] <=> 3-Ketopimeloyl-[acp] methyl ester + CO2 + Acyl-carrier protein (R10119, EC 2.3.1.179). Catalysed by 3-oxoacyl-[acyl-carrier-protein] synthase II: fabF, DPQ26_18440.
7) 3-Ketopimeloyl-[acp] methyl ester => 3-Hydroxypimeloyl-[acp] methyl ester. 3-Ketopimeloyl-[acp] methyl ester + NADPH + H+ <=> 3-Hydroxypimeloyl-[acp] methyl ester + NADP+ (R10120, EC 1.1.1.100). Catalysed by 3-oxoacyl-[acyl-carrier protein] reductase: DPQ26_09340, DPQ26_12280, fabG, DPQ26_19490, DPQ26_21815, DPQ26_26005.
8) 3-Hydroxypimeloyl-[acp] methyl ester => Enoylpimeloyl-[acp] methyl ester. 3-Hydroxypimeloyl-[acp] methyl ester <=> Enoylpimeloyl-[acp] methyl ester + H2O (R10121, EC 4.2.1.59). Catalysed by 3-hydroxyacyl-[acyl-carrier-protein] dehydratase: DPQ26_15915, fabZ, DPQ26_29360.
9) Enoylpimeloyl-[acp] methyl ester => Pimeloyl-[acyl-carrier protein] methyl ester. Enoylpimeloyl-[acp] methyl ester + NADPH + H+ <=> Pimeloyl-[acyl-carrier protein] methyl ester + NADP+ (R10122, EC 1.3.1.10). Catalysed by enoyl-[acyl-carrier protein] reductase I: fabI.
10) Pimeloyl-[acyl-carrier protein] methyl ester => Pimeloyl-[acyl-carrier protein]. Pimeloyl-[acyl-carrier protein] methyl ester + H2O <=> Pimeloyl-[acyl-carrier protein] + Methanol (R09725, EC 3.1.1.85). Catalysed by pimeloyl-[acyl-carrier protein] methyl ester esterase: DPQ26_23510.

## Reaction sequence 2
1) GTP => 2,5-Diamino-6-(5-phospho-D-ribosylamino)pyrimidin-4(3H)-one. GTP + 4 H2O <=> Formate + 2,5-Diamino-6-(5-phospho-D-ribosylamino)pyrimidin-4(3H)-one + 2 Orthophosphate (R00425, EC 3.5.4.25). Catalysed by 3,4-dihydroxy 2-butanone 4-phosphate synthase / GTP cyclohydrolase II: DPQ26_23485.
2) 2,5-Diamino-6-(5-phospho-D-ribosylamino)pyrimidin-4(3H)-one => 5-Amino-6-(5'-phosphoribosylamino)uracil. 2,5-Diamino-6-(5-phospho-D-ribosylamino)pyrimidin-4(3H)-one + H2O <=> 5-Amino-6-(5'-phosphoribosylamino)uracil + Ammonia (R03459, EC 3.5.4.26). Catalysed by diaminohydroxyphosphoribosylaminopyrimidine deaminase / 5-amino-6-(5-phosphoribosylamino)uracil reductase: ribD (DPQ26_23475).
3) 5-Amino-6-(5'-phosphoribosylamino)uracil => 5-Amino-6-(5'-phospho-D-ribitylamino)uracil. 5-Amino-6-(5'-phospho-D-ribitylamino)uracil + NADP+ <=> 5-Amino-6-(5'-phosphoribosylamino)uracil + NADPH + H+ (R03458, EC 1.1.1.193). Catalysed by diaminohydroxyphosphoribosylaminopyrimidine deaminase / 5-amino-6-(5-phosphoribosylamino)uracil reductase: ribD.
4) 5-Amino-6-(5'-phospho-D-ribitylamino)uracil => 5-Amino-6-(1-D-ribitylamino)uracil. 5-Amino-6-(5'-phospho-D-ribitylamino)uracil + H2O <=> 5-Amino-6-(1-D-ribitylamino)uracil + Orthophosphate (R07280, EC 3.1.3.104). Catalysed by 5-amino-6-(5-phospho-D-ribitylamino)uracil phosphatase: DPQ26_06320.
5) New starting compound: D-Ribulose 5-phosphate => L-3,4-Dihydroxybutan-2-one 4-phosphate. D-Ribulose 5-phosphate <=> L-3,4-Dihydroxybutan-2-one 4-phosphate + Formate (R07281, EC 4.1.99.12). Catalysed by 3,4-dihydroxy 2-butanone 4-phosphate synthase / GTP cyclohydrolase II: DPQ26_23485.
6) 5-Amino-6-(1-D-ribitylamino)uracil + L-3,4-Dihydroxybutan-2-one 4-phosphate => 6,7-Dimethyl-8-(D-ribityl)lumazine. 5-Amino-6-(1-D-ribitylamino)uracil + L-3,4-Dihydroxybutan-2-one 4-phosphate <=> 6,7-Dimethyl-8-(D-ribityl)lumazine + 2 H2O + Orthophosphate (R04457, EC 2.5.1.78). Catalysed by 6,7-dimethyl-8-ribityllumazine synthase: DPQ26_23490.
7) 6,7-Dimethyl-8-(D-ribityl)lumazine => Riboflavin. 2 6,7-Dimethyl-8-(D-ribityl)lumazine <=> Riboflavin + 5-Amino-6-(1-D-ribitylamino)uracil (R00066, EC 2.5.1.9). Catalysed by riboflavin synthase: ribE (DPQ26_23480).
8) Riboflavin => FMN. ATP + Riboflavin <=> ADP + FMN (R00549, EC 2.7.1.26). Catalysed by riboflavin kinase / FMN adenylyltransferase: DPQ26_21930.
9) FMN => FAD. ATP + FMN <=> Diphosphate + FAD (R00161, EC 2.7.7.2). Catalysed by riboflavin kinase / FMN adenylyltransferase: DPQ26_21930.

## Reaction sequence 3
1) Chorismate <=> Isochorismate (R01717, EC 5.4.4.2). Catalysed by menaquinone-specific isochorismate synthase: DPQ26_27265.
2) Isochorismate => 2-Succinyl-5-enolpyruvyl-6-hydroxy-3-cyclohexene-1-carboxylate. Isochorismate + 2-Oxoglutarate <=> 2-Succinyl-5-enolpyruvyl-6-hydroxy-3-cyclohexene-1-carboxylate + CO2 (R08165, EC 2.2.1.9). Catalysed by 2-succinyl-5-enolpyruvyl-6-hydroxy-3-cyclohexene-1-carboxylate synthase: DPQ26_27260.
3) 2-Succinyl-5-enolpyruvyl-6-hydroxy-3-cyclohexene-1-carboxylate => (1R,6R)-6-Hydroxy-2-succinylcyclohexa-2,4-diene-1-carboxylate. 2-Succinyl-5-enolpyruvyl-6-hydroxy-3-cyclohexene-1-carboxylate <=> (1R,6R)-6-Hydroxy-2-succinylcyclohexa-2,4-diene-1-carboxylate + Pyruvate (R08166, EC 4.2.99.20). Catalysed by 2-succinyl-6-hydroxy-2,4-cyclohexadiene-1-carboxylate synthase: menH (DPQ26_27255).
4) (1R,6R)-6-Hydroxy-2-succinylcyclohexa-2,4-diene-1-carboxylate => 2-Succinylbenzoate. 2-Succinylbenzoate + H2O <=> (1R,6R)-6-Hydroxy-2-succinylcyclohexa-2,4-diene-1-carboxylate (R04031, EC 4.2.1.113). Catalysed by o-succinylbenzoate synthase: menC (DPQ26_27240).
5) 2-Succinylbenzoate => 2-Succinylbenzoyl-CoA. ATP + 2-Succinylbenzoate + CoA <=> AMP + Diphosphate + 2-Succinylbenzoyl-CoA (R04030, EC 6.2.1.26). Catalysed by o-succinylbenzoate---CoA ligase: menE (DPQ26_27245).
6) 2-Succinylbenzoyl-CoA => 1,4-Dihydroxy-2-naphthoyl-CoA. 2-Succinylbenzoyl-CoA <=> 1,4-Dihydroxy-2-naphthoyl-CoA + H2O (R07263, EC 4.1.3.36). Catalysed by naphthoate synthase: DPQ26_27250.
7) 1,4-Dihydroxy-2-naphthoyl-CoA => 1,4-Dihydroxy-2-naphthoate. 1,4-Dihydroxy-2-naphthoyl-CoA + H2O <=> 1,4-Dihydroxy-2-naphthoate + CoA (R07262, EC 3.1.2.28). Catalysed by 1,4-dihydroxy-2-naphthoyl-CoA hydrolase: DPQ26_27550.
8) 1,4-Dihydroxy-2-naphthoate + all-trans-Polyprenyl diphosphate => Demethylmenaquinol. all-trans-Polyprenyl diphosphate + 1,4-Dihydroxy-2-naphthoate <=> Demethylmenaquinol + Diphosphate + CO2 (R10757, EC 2.5.1.74). Catalysed by 1,4-dihydroxy-2-naphthoate polyprenyltransferase: DPQ26_17070, DPQ26_27270.
9) Demethylmenaquinol => Menaquinol. Demethylmenaquinol + S-Adenosyl-L-methionine <=> Menaquinol + S-Adenosyl-L-homocysteine (R09736, EC 2.1.1.163). Catalysed by demethylmenaquinone methyltransferase / 2-methoxy-6-polyprenyl-1,4-benzoquinol methylase: DPQ26_07970.

## Reaction sequence 4
1) L-Glutamyl-tRNA(Glu) => (S)-4-Amino-5-oxopentanoate. L-Glutamyl-tRNA(Glu) + NADPH + H+ <=> (S)-4-Amino-5-oxopentanoate + tRNA(Glu) + NADP+ (R04109, EC 1.2.1.70). Catalysed by glutamyl-tRNA reductase: DPQ26_25265.
2) (S)-4-Amino-5-oxopentanoate => 5-Aminolevulinate. 5-Aminolevulinate <=> (S)-4-Amino-5-oxopentanoate (R02272, EC 5.4.3.8). Catalysed by glutamate-1-semialdehyde 2,1-aminomutase: DPQ26_02905, DPQ26_25240.
3) 5-Aminolevulinate => Porphobilinogen. 2 5-Aminolevulinate <=> Porphobilinogen + 2 H2O (R00036, EC 4.2.1.24). Catalysed by porphobilinogen synthase: DPQ26_25245.
4) Porphobilinogen => Hydroxymethylbilane. 4 Porphobilinogen + H2O <=> Hydroxymethylbilane + 4 Ammonia (R00084, EC 2.5.1.61). Catalysed by hydroxymethylbilane synthase: DPQ26_25255.
5) Hydroxymethylbilane => Uroporphyrinogen III. Hydroxymethylbilane <=> Uroporphyrinogen III + H2O (R03165, EC 4.2.1.75). Catalysed by uroporphyrinogen-III synthase: DPQ26_25250; uroporphyrinogen III methyltransferase / synthase: DPQ26_10835.
6) Uroporphyrinogen III => Coproporphyrinogen III. Uroporphyrinogen III <=> Coproporphyrinogen III + 4 CO2 (R03197, EC 4.1.1.37). Catalysed by uroporphyrinogen decarboxylase: DPQ26_05795.
7) Coproporphyrinogen III => Coproporphyrin III. Coproporphyrinogen III + 3 Oxygen <=> Coproporphyrin III + 3 Hydrogen peroxide (R04178, EC 1.3.3.15). Catalysed by protoporphyrinogen/coproporphyrinogen III oxidase: DPQ26_05805, DPQ26_11890.
8) Coproporphyrin III => Fe-coproporphyrin III. Fe-coproporphyrin III + 2 H+ <=> Coproporphyrin III + Fe2+ (R11329, EC 4.99.1.9). Catalysed by protoporphyrin/coproporphyrin ferrochelatase: hemH (DPQ26_05800), hemH (DPQ26_06205).
9) Fe-coproporphyrin III => Heme. Fe-coproporphyrin III + 2 Hydrogen peroxide <=> Heme + 2 CO2 + 4 H2O (R11522, EC 1.3.98.5). Catalysed by hydrogen peroxide-dependent heme synthase: DPQ26_29910.

## Reaction sequence 5 (genes listed for only part of it)
1) GTP => Formamidopyrimidine nucleoside triphosphate. GTP + H2O <=> Formamidopyrimidine nucleoside triphosphate (R00428, EC 3.5.4.16). Catalysed by GTP cyclohydrolase IA: folE (DPQ26_07960).
2) Formamidopyrimidine nucleoside triphosphate => 2,5-Diaminopyrimidine nucleoside triphosphate. Formamidopyrimidine nucleoside triphosphate + H2O <=> 2,5-Diaminopyrimidine nucleoside triphosphate + Formate (R05046, EC 3.5.4.16). Catalysed by GTP cyclohydrolase IA: folE.
3) 2,5-Diaminopyrimidine nucleoside triphosphate <=> 2,5-Diamino-6-(5'-triphosphoryl-3',4'-trihydroxy-2'-oxopentyl)-amino-4-oxopyrimidine (R05048, EC 3.5.4.16). Catalysed by GTP cyclohydrolase IA: folE.
4) 2,5-Diamino-6-(5'-triphosphoryl-3',4'-trihydroxy-2'-oxopentyl)-amino-4-oxopyrimidine => 7,8-Dihydroneopterin 3'-triphosphate. 7,8-Dihydroneopterin 3'-triphosphate + H2O <=> 2,5-Diamino-6-(5'-triphosphoryl-3',4'-trihydroxy-2'-oxopentyl)-amino-4-oxopyrimidine (R04639, EC 3.5.4.16). Catalysed by GTP cyclohydrolase IA: folE.
5) 7,8-Dihydroneopterin 3'-triphosphate => Dihydroneopterin phosphate. 7,8-Dihydroneopterin 3'-triphosphate + H2O <=> Dihydroneopterin phosphate + Diphosphate (R04638, EC 3.6.1.67). Catalysed by dihydroneopterin triphosphate diphosphatase: DPQ26_14980.
6) Dihydroneopterin phosphate => 7,8-Dihydroneopterin. Reaction R04621. No gene is listed for this step.
Alternative to steps 5-6: 7,8-Dihydroneopterin 3'-triphosphate => 7,8-Dihydroneopterin. 7,8-Dihydroneopterin 3'-triphosphate + 3 H2O <=> 7,8-Dihydroneopterin + 3 Orthophosphate (R04620, EC 3.1.3.1). Catalysed by alkaline phosphatase: DPQ26_16330, DPQ26_24665.
7) 7,8-Dihydroneopterin => 6-(Hydroxymethyl)-7,8-dihydropterin. 7,8-Dihydroneopterin <=> Glycolaldehyde + 6-(Hydroxymethyl)-7,8-dihydropterin (R03504, EC 4.1.2.25). Catalysed by 7,8-dihydroneopterin aldolase/epimerase/oxygenase: folB (DPQ26_00485).
8) 6-(Hydroxymethyl)-7,8-dihydropterin => 6-Hydroxymethyl-7,8-dihydropterin diphosphate. ATP + 6-(Hydroxymethyl)-7,8-dihydropterin <=> AMP + 6-Hydroxymethyl-7,8-dihydropterin diphosphate (R03503, EC 2.7.6.3). Catalysed by 2-amino-4-hydroxy-6-hydroxymethyldihydropteridine diphosphokinase: folK (DPQ26_00490).
9) From the product of step 7: 6-(Hydroxymethyl)-7,8-dihydropterin => Dihydropteroate. 6-(Hydroxymethyl)-7,8-dihydropterin + 4-Aminobenzoate <=> Dihydropteroate + H2O (R03066, EC 2.5.1.15). Catalysed by dihydropteroate synthase: folP (DPQ26_00480).
10) From the product of step 8: 6-Hydroxymethyl-7,8-dihydropterin diphosphate => Dihydropteroate. 6-Hydroxymethyl-7,8-dihydropterin diphosphate + 4-Aminobenzoate <=> Diphosphate + Dihydropteroate (R03067, EC 2.5.1.15). Catalysed by dihydropteroate synthase: folP.
11) Dihydropteroate => Dihydrofolate. ATP + Dihydropteroate + L-Glutamate <=> ADP + Orthophosphate + Dihydrofolate (R02237, EC 6.3.2.12, 6.3.2.17). Catalysed by dihydrofolate synthase / folylpolyglutamate synthase: DPQ26_25220.
12) Dihydrofolate <=> Tetrahydrofolate. Tetrahydrofolate + NAD+ <=> Dihydrofolate + NADH + H+ (R00936, EC 1.5.1.3). Catalysed by dihydrofolate reductase: DPQ26_11125. Alternatively: Tetrahydrofolate + NADP+ <=> Dihydrofolate + NADPH + H+ (R00939, EC 1.5.1.3). Catalysed by dihydrofolate reductase: DPQ26_11125.

## Reaction sequence 6
1) L-Glutamyl-tRNA(Glu) => (S)-4-Amino-5-oxopentanoate. Reaction R04109 (DPQ26_25265), as in step 1 of reaction sequence 4.
2) (S)-4-Amino-5-oxopentanoate => 5-Aminolevulinate. Reaction R02272 (DPQ26_02905, DPQ26_25240), as in step 2 of reaction sequence 4.
3) 5-Aminolevulinate => Porphobilinogen. Reaction R00036 (DPQ26_25245), as in step 3 of reaction sequence 4.
4) Porphobilinogen => Hydroxymethylbilane. Reaction R00084 (DPQ26_25255), as in step 4 of reaction sequence 4.
5) Hydroxymethylbilane => Uroporphyrinogen III. Reaction R03165 (DPQ26_25250, DPQ26_10835), as in step 5 of reaction sequence 4.
6) Uroporphyrinogen III => Precorrin 2. 2 S-Adenosyl-L-methionine + Uroporphyrinogen III <=> 2 S-Adenosyl-L-homocysteine + Precorrin 2 (R03194, EC 2.1.1.107). Catalysed by uroporphyrin-III C-methyltransferase: cobA (DPQ26_07550); uroporphyrinogen III methyltransferase / synthase: DPQ26_10835.
7) Precorrin 2 => Sirohydrochlorin. Precorrin 2 + NAD+ <=> Sirohydrochlorin + NADH + H+ (R03947, EC 1.3.1.76). Catalysed by precorrin-2 dehydrogenase: DPQ26_07560, DPQ26_10825.
8) Sirohydrochlorin => Siroheme. Siroheme + 2 H+ <=> Fe2+ + Sirohydrochlorin (R02864, EC 4.99.1.4). Catalysed by sirohydrochlorin ferrochelatase: DPQ26_07555.

## Reaction sequence 7
1) UMP <=> UDP. ATP + UMP <=> ADP + UDP (R00158, EC 2.7.4.22). Catalysed by uridylate kinase: DPQ26_09150, DPQ26_22010.
2) UDP <=> UTP. ATP + UDP <=> ADP + UTP (R00156, EC 2.7.4.6). Catalysed by nucleoside-diphosphate kinase: DPQ26_07980.
3) UTP => CTP. ATP + UTP + Ammonia <=> ADP + Orthophosphate + CTP (R00571, EC 6.3.4.2). Catalysed by CTP synthase: DPQ26_29670. Alternatively: ATP + UTP + L-Glutamine + H2O <=> ADP + Orthophosphate + CTP + L-Glutamate (R00573, EC 6.3.4.2). Catalysed by CTP synthase: DPQ26_29670.
4) CTP <=> CDP. ATP + CDP <=> ADP + CTP (R00570, EC 2.7.4.6). Catalysed by nucleoside-diphosphate kinase: DPQ26_07980.

## Reaction sequence 8
1) L-Aspartate => Iminoaspartate. L-Aspartate + Oxygen <=> Iminoaspartate + Hydrogen peroxide (R00481, EC 1.4.3.16). Catalysed by L-aspartate oxidase: DPQ26_25085.
2) Iminoaspartate => Quinolinate. Quinolinate + 2 H2O + Orthophosphate <=> Iminoaspartate + Glycerone phosphate (R04292, EC 2.5.1.72). Catalysed by quinolinate synthase: DPQ26_25075.
3) Quinolinate => Nicotinate D-ribonucleotide. Nicotinate D-ribonucleotide + Diphosphate + CO2 <=> Quinolinate + 5-Phospho-alpha-D-ribose 1-diphosphate (R03348, EC 2.4.2.19). Catalysed by nicotinate-nucleotide pyrophosphorylase (carboxylating): DPQ26_25080.
4) Nicotinate D-ribonucleotide => Deamino-NAD+. ATP + Nicotinate D-ribonucleotide <=> Diphosphate + Deamino-NAD+ (R03005, EC 2.7.7.18). Catalysed by nicotinate-nucleotide adenylyltransferase: DPQ26_24595.
5) Deamino-NAD+ => NAD+. ATP + Deamino-NAD+ + Ammonia <=> AMP + Diphosphate + NAD+ (R00189, EC 6.3.1.5). Catalysed by NAD+ synthase: DPQ26_10090.

## Reaction sequence 9
1) L-Valine <=> 3-Methyl-2-oxobutanoic acid. L-Valine + 2-Oxoglutarate <=> 3-Methyl-2-oxobutanoic acid + L-Glutamate (R01214, EC 2.6.1.42). Catalysed by branched-chain amino acid aminotransferase: ilvE (DPQ26_07400), DPQ26_09345.
2) 3-Methyl-2-oxobutanoic acid => 2-Dehydropantoate. 5,10-Methylenetetrahydrofolate + 3-Methyl-2-oxobutanoic acid + H2O <=> Tetrahydrofolate + 2-Dehydropantoate (R01226, EC 2.1.2.11). Catalysed by 3-methyl-2-oxobutanoate hydroxymethyltransferase: panB (DPQ26_08105).
3) 2-Dehydropantoate => (R)-Pantoate. (R)-Pantoate + NADP+ <=> 2-Dehydropantoate + NADPH + H+ (R02472, EC 1.1.1.169). Catalysed by 2-dehydropantoate 2-reductase: DPQ26_09460, DPQ26_22490.
4) New starting compound: L-Aspartate => beta-Alanine. L-Aspartate <=> beta-Alanine + CO2 (R00489, EC 4.1.1.11). Catalysed by aspartate 1-decarboxylase: DPQ26_08115.
5) (R)-Pantoate + beta-Alanine => Pantothenate. ATP + (R)-Pantoate + beta-Alanine <=> AMP + Diphosphate + Pantothenate (R02473, EC 6.3.2.1). Catalysed by pantoate--beta-alanine ligase: DPQ26_08110.

## Reaction sequence 10
1) Pantothenate => D-4'-Phosphopantothenate. ATP + Pantothenate <=> ADP + D-4'-Phosphopantothenate (R03018, EC 2.7.1.33). Catalysed by type III pantothenate kinase: DPQ26_00450; type II pantothenate kinase: DPQ26_15920.
2) D-4'-Phosphopantothenate => (R)-4'-Phosphopantothenoyl-L-cysteine. CTP + D-4'-Phosphopantothenate + L-Cysteine <=> CMP + Diphosphate + (R)-4'-Phosphopantothenoyl-L-cysteine (R04231, EC 6.3.2.5). Catalysed by phosphopantothenoylcysteine decarboxylase / phosphopantothenate---cysteine ligase: coaBC (DPQ26_22235).
3) (R)-4'-Phosphopantothenoyl-L-cysteine => Pantetheine 4'-phosphate. (R)-4'-Phosphopantothenoyl-L-cysteine <=> Pantetheine 4'-phosphate + CO2 (R03269, EC 4.1.1.36). Catalysed by phosphopantothenoylcysteine decarboxylase / phosphopantothenate---cysteine ligase: coaBC.
4) Pantetheine 4'-phosphate => Dephospho-CoA. ATP + Pantetheine 4'-phosphate <=> Diphosphate + Dephospho-CoA (R03035, EC 2.7.7.3). Catalysed by pantetheine-phosphate adenylyltransferase: DPQ26_22535.
5) Dephospho-CoA => CoA. ATP + Dephospho-CoA <=> ADP + CoA (R00130, EC 2.7.1.24). Catalysed by dephospho-CoA kinase: DPQ26_25790.

## Reaction sequence 11
1) Pimeloyl-[acyl-carrier protein] => 8-Amino-7-oxononanoate. Pimeloyl-[acyl-carrier protein] + L-Alanine <=> 8-Amino-7-oxononanoate + Acyl-carrier protein + CO2 (R10124, EC 2.3.1.47). Catalysed by 8-amino-7-oxononanoate synthase: bioF (DPQ26_23515).
2) New starting compound: Pimeloyl-CoA => 8-Amino-7-oxononanoate. Pimeloyl-CoA + L-Alanine <=> 8-Amino-7-oxononanoate + CoA + CO2 (R03210, EC 2.3.1.47). Catalysed by 8-amino-7-oxononanoate synthase: bioF.
3) 8-Amino-7-oxononanoate => 7,8-Diaminononanoate. S-Adenosyl-L-methionine + 8-Amino-7-oxononanoate <=> S-Adenosyl-4-methylthio-2-oxobutanoate + 7,8-Diaminononanoate (R03231, EC 2.6.1.62). Catalysed by adenosylmethionine---8-amino-7-oxononanoate aminotransferase: DPQ26_23525.
4) 7,8-Diaminononanoate => Dethiobiotin. ATP + 7,8-Diaminononanoate + CO2 <=> ADP + Orthophosphate + Dethiobiotin (R03182, EC 6.3.3.3). Catalysed by dethiobiotin synthetase: bioD (DPQ26_23520).
5) Dethiobiotin => Biotin. Dethiobiotin + Sulfur donor + 2 S-Adenosyl-L-methionine + 2 e- + 2 H+ <=> Biotin + 2 L-Methionine + 2 5'-Deoxyadenosine (R01078, EC 2.8.1.6). Catalysed by biotin synthase: DPQ26_23500.

## Reaction sequence 12
1) GTP => (8S)-3',8-Cyclo-7,8-dihydroguanosine 5'-triphosphate. GTP + S-Adenosyl-L-methionine + Reduced acceptor <=> (8S)-3',8-Cyclo-7,8-dihydroguanosine 5'-triphosphate + 5'-Deoxyadenosine + L-Methionine + Acceptor (R09394, EC 4.1.99.22). Catalysed by GTP 3',8-cyclase: moaA (DPQ26_10785), moaA (DPQ26_20670), moaA (DPQ26_26545).
2) (8S)-3',8-Cyclo-7,8-dihydroguanosine 5'-triphosphate => Precursor Z. (8S)-3',8-Cyclo-7,8-dihydroguanosine 5'-triphosphate + H2O <=> Precursor Z + Diphosphate (R11372, EC 4.6.1.17). Catalysed by cyclic pyranopterin monophosphate synthase: moaC (DPQ26_26535).

The pathway described above: Biosynthesis of cofactors - Bacillus sp. E25
KEGG pathway baez01240
Class: Pathway map
